Arginine and proline metabolism in Apilactobacillus kunkeei
Subsystem of Lactobacillus kunkeei strain FF30-6 (Tjmoutinho/Lactobacillus), a genome-scale metabolic model of Apilactobacillus kunkeei. It holds 6 reactions and 3 genes.
The model file names no subsystems; reactions are grouped by the subsystem or pathway that their identifiers have in BiGG, VMH, KEGG or MetaCyc, so a group may be only a fragment of its pathway.

1. L-ornithine carboxy-lyase (putrescine-forming), EC 4.1.1.17
   Ornithine + H+ -> CO2 + Putrescine  (cytosol)
   Genes: 148814_._25_._peg_._1135

2. gamma-glutamyl-gamma aminobutyric acid dehydrogenase, EC 1.2.1.-
   H2O + NADP + gamma-glutamyl-gamma-butyraldehyde -> NADPH + 2 H+ + gamma-Glutamyl-GABA  (cytosol)
   Genes: 148814_._25_._peg_._1129

3. 4-aminobutanal:NAD+ 1-oxidoreductase, EC 1.2.1.-, 1.2.1.19, 1.2.1.3
   H2O + NAD + 4-Aminobutanal -> NADH + 2 H+ + GABA  (cytosol)
   Genes: 148814_._25_._peg_._1129

4. rxn05126, EC 1.2.1.-
   H2O + NAD + gamma-glutamyl-gamma-butyraldehyde -> NADH + 2 H+ + gamma-Glutamyl-GABA  (cytosol)
   Genes: 148814_._25_._peg_._1129

5. L-glutamate-5-semialdehyde:NADP+ 5-oxidoreductase (phosphorylating), EC 1.2.1.41
   NADPH + H+ + L-Glutamyl 5-phosphate -> NADP + Phosphate + L-Glutamate5-semialdehyde  (cytosol)
   Genes: 148814_._25_._peg_._1436

6. L-glutamate 5-semialdehyde dehydratase (spontaneous)
   L-Glutamate5-semialdehyde -> H2O + H+ + 1-Pyrroline-5-carboxylate  (cytosol)